Lysine degradation in Bacteroides xylanisolvens XB1A
Subsystem of Path2Models BMID000000142108, a genome-scale metabolic model of Bacteroides xylanisolvens XB1A. It holds 2 reactions and 2 genes.
The model assigns no subsystems; reactions are grouped by the KEGG pathway of their KEGG reaction, so a group may be only a fragment of its pathway. Arrows are two-way because the pipeline did not curate directions.

reaction | equation | compartment | EC | gene rule | PMID
MNXR30562_i: L-2-aminoadipate:2-oxoglutarate aminotransferase | 2-oxoglutarate + L-2-aminoadipate <=> 2-oxoadipate(2-) + L-glutamate | intracellular | 2.6.1.39 | BXY_10070 | -
MNXR15077_i: Glutaryl-CoA:dihydrolipoamide S-succinyltransferase | dihydrolipoylprotein + glutaryl-CoA(5-) <=> CoA + [Dihydrolipoyllysine-residue succinyltransferase] S-glutaryldihydrolipoyllysine | intracellular | 2.3.1.61 | BXY_15210 | -